One subsystem of 84110.0 (lanl/friendlyNets), a genome-scale metabolic model of Slackia heliotrinireducens: 3 reactions.
The model file names no subsystems; reactions are grouped by the subsystem or pathway that their identifiers have in BiGG, VMH, KEGG or MetaCyc, so a group may be only a fragment of its pathway.

- L-Threonine -> 2-Aminobut-2-enoate + H2O in the cytosol. rxn45899_c0, no gene assigned.
- 2-Aminobut-2-enoate -> 2-iminiobutanoate in the cytosol. rxn47659_c0, no gene assigned.
- H2O + 2-iminiobutanoate -> NH3 + 2-Oxobutyrate in the cytosol. rxn43798_c0 (EC 3.5.99.10), no gene assigned.

Subsystem: superpathway of branched chain amino acid biosynthesis